Path2Models BMID000000142057: Chloroalkane and chloroalkene degradation
Organism: Propionibacterium acnes 6609
2 reactions and 1 gene.
The model assigns no subsystems; reactions are grouped by the KEGG pathway of their KEGG reaction, so a group may be only a fragment of its pathway. Arrows are two-way because the pipeline did not curate directions.

- 4 H(+) + 3 Cl(-) + glyoxylate + NAD(+) ⇌ H(+) + NADH(2-) + trichloroethene + H2O + dioxygen in the intracellular. toluene dioxygenase (EC 1.14.12.11), encoded by TIB1ST10_07950.
- 5 H(+) + 2 formate + 3 Cl(-) + NAD(+) ⇌ H(+) + NADH(2-) + trichloroethene + 2 H2O + dioxygen in the intracellular. toluene dioxygenase (EC 1.14.12.11), encoded by TIB1ST10_07950.